Primary bile acid biosynthesis in Limosilactobacillus reuteri
Subsystem of Lactobacillus reuteri strain JCM 1081 (Tjmoutinho/Lactobacillus), a genome-scale metabolic model of Limosilactobacillus reuteri. It holds 6 reactions and 3 genes.
The model file names no subsystems; reactions are grouped by the subsystem or pathway that their identifiers have in BiGG, VMH, KEGG or MetaCyc, so a group may be only a fragment of its pathway.

- H2O + Taurochenodeoxycholate ⇌ Taurine + Chenodiol in the cytosol. chenodeoxycholoyltaurine amidohydrolase (EC 3.5.1.24, 3.5.1.74), encoded by 1598_._309_._peg_._1923 or 1598_._309_._peg_._2140.
- H2O + Taurocholate ⇌ Taurine + Cholate in the cytosol. Taurocholate amidohydrolase (EC 3.5.1.24), encoded by 1598_._309_._peg_._1923 or 1598_._309_._peg_._2140.
- H2O + Glycocholate ⇌ Glycine + Cholate in the cytosol. Glycocholate amidohydrolase (EC 3.5.1.24), encoded by 1598_._309_._peg_._1923 or 1598_._309_._peg_._2140.
- H2O + Glycochenodeoxycholate ⇌ Glycine + Chenodiol in the cytosol. Glycochenodeoxycholate amidohydrolase (EC 3.5.1.24), encoded by 1598_._309_._peg_._1923 or 1598_._309_._peg_._2140.
- NAD + 3alpha,7alpha,12alpha,24-Tetrahydroxy-5beta-cholestanoyl-CoA ⇌ NADH + H+ + 3alpha,7alpha,12alpha-Trihydroxy-5beta-24-oxocholestanoyl-CoA in the cytosol. 3alpha,7alpha,12alpha,24-tetrahydroxy-5beta-cholestanoyl-CoA:NAD+ oxidoreductase (EC 1.1.1.35), encoded by 1598_._309_._peg_._1014.
- NAD + 3alpha,7alpha,24-Trihydroxy-5beta-cholestanoyl-CoA ⇌ NADH + H+ + 3alpha,7alpha-Dihydroxy-5beta-24-oxocholestanoyl-CoA in the cytosol. 3alpha,7alpha,24-trihydroxy-5beta-cholestanoyl-CoA:NAD+ oxidoreductase (EC 1.1.1.35), encoded by 1598_._309_._peg_._1014.

Genes: 1598_._309_._peg_._1923, 1598_._309_._peg_._2140, 1598_._309_._peg_._1014